One subsystem of AGORA2 Bacillus cereus B4264, a genome-scale metabolic model of Bacillus cereus B4264, version 2.01: 198 reactions and 253 genes (part 2 of 2).

- ATP [cytosol] + Glycyl-L-glutamate [extracellular space] + H2O [cytosol] => ADP [cytosol] + Glycyl-L-glutamate [cytosol] + H+ [cytosol] + phosphate [cytosol]. Glycyl-L-glutamate transport via ABC system, encoded by (BCB4264_RS01070 or BCB4264_RS01270 or BCB4264_RS06140 or BCB4264_RS04735) or (BCB4264_RS04725 or BCB4264_RS01260 or BCB4264_RS11100 or BCB4264_RS11640 or BCB4264_RS01060 or BCB4264_RS04270 or BCB4264_RS06130) or (BCB4264_RS06135 or BCB4264_RS01265 or BCB4264_RS04730 or BCB4264_RS01065) or (BCB4264_RS10005 or BCB4264_RS04465 or BCB4264_RS09210 or BCB4264_RS14090 or BCB4264_RS01075 or BCB4264_RS14270 or BCB4264_RS18175 or BCB4264_RS01105 or BCB4264_RS06150 or BCB4264_RS04715 or BCB4264_RS06120 or BCB4264_RS18165 or BCB4264_RS01100 or BCB4264_RS01250 or BCB4264_RS18170).
- Glycylleucine [extracellular space] + H+ [extracellular space] => Glycylleucine [cytosol] + H+ [cytosol]. Transport of Glycylleucine by the Apical Pept1 Amino Acid Transporters, encoded by (BCB4264_RS01270 or BCB4264_RS01070 or BCB4264_RS06140 or BCB4264_RS04735) or (BCB4264_RS04725 or BCB4264_RS01260 or BCB4264_RS11100 or BCB4264_RS11640 or BCB4264_RS01060 or BCB4264_RS04270 or BCB4264_RS06130) or (BCB4264_RS01265 or BCB4264_RS06135 or BCB4264_RS01065 or BCB4264_RS04730) or (BCB4264_RS14270 or BCB4264_RS18175 or BCB4264_RS01105 or BCB4264_RS06150 or BCB4264_RS04715 or BCB4264_RS18165 or BCB4264_RS01100 or BCB4264_RS06120 or BCB4264_RS18170 or BCB4264_RS01250 or BCB4264_RS10005 or BCB4264_RS09210 or BCB4264_RS04465 or BCB4264_RS14090 or BCB4264_RS01075).
- ATP [cytosol] + Glycyl-L-methionine [extracellular space] + H2O [cytosol] => ADP [cytosol] + Glycyl-L-methionine [cytosol] + H+ [cytosol] + phosphate [cytosol]. Glycyl-L-methionine transport via ABC system, encoded by (BCB4264_RS06140 or BCB4264_RS04735 or BCB4264_RS01270 or BCB4264_RS01070) or (BCB4264_RS11640 or BCB4264_RS11100 or BCB4264_RS06130 or BCB4264_RS04270 or BCB4264_RS01060 or BCB4264_RS04725 or BCB4264_RS01260) or (BCB4264_RS06135 or BCB4264_RS01265 or BCB4264_RS04730 or BCB4264_RS01065) or (BCB4264_RS01105 or BCB4264_RS06150 or BCB4264_RS04715 or BCB4264_RS18165 or BCB4264_RS01100 or BCB4264_RS06120 or BCB4264_RS18170 or BCB4264_RS01250 or BCB4264_RS14270 or BCB4264_RS18175 or BCB4264_RS14090 or BCB4264_RS01075 or BCB4264_RS10005 or BCB4264_RS04465 or BCB4264_RS09210).
- ATP [cytosol] + Glycylphenylalanine [extracellular space] + H2O [cytosol] => ADP [cytosol] + Glycylphenylalanine [cytosol] + H+ [cytosol] + phosphate [cytosol]. Glycyl-L-phenylalanine transport via ABC system, encoded by (BCB4264_RS01070 or BCB4264_RS01270 or BCB4264_RS04735 or BCB4264_RS06140) or (BCB4264_RS04725 or BCB4264_RS01260 or BCB4264_RS11100 or BCB4264_RS11640 or BCB4264_RS01060 or BCB4264_RS04270 or BCB4264_RS06130) or (BCB4264_RS01265 or BCB4264_RS06135 or BCB4264_RS01065 or BCB4264_RS04730) or (BCB4264_RS01250 or BCB4264_RS18170 or BCB4264_RS18165 or BCB4264_RS06120 or BCB4264_RS01100 or BCB4264_RS04715 or BCB4264_RS06150 or BCB4264_RS01105 or BCB4264_RS18175 or BCB4264_RS14270 or BCB4264_RS14090 or BCB4264_RS01075 or BCB4264_RS04465 or BCB4264_RS09210 or BCB4264_RS10005).
- ATP [cytosol] + Glycylproline [extracellular space] + H2O [cytosol] => ADP [cytosol] + Glycylproline [cytosol] + H+ [cytosol] + phosphate [cytosol]. Glycyl-L-proline transport via ABC system, encoded by (BCB4264_RS04735 or BCB4264_RS06140 or BCB4264_RS01070 or BCB4264_RS01270) or (BCB4264_RS04270 or BCB4264_RS06130 or BCB4264_RS01060 or BCB4264_RS11640 or BCB4264_RS11100 or BCB4264_RS01260 or BCB4264_RS04725) or (BCB4264_RS04730 or BCB4264_RS01065 or BCB4264_RS01265 or BCB4264_RS06135) or (BCB4264_RS18175 or BCB4264_RS14270 or BCB4264_RS18165 or BCB4264_RS06120 or BCB4264_RS01100 or BCB4264_RS01250 or BCB4264_RS18170 or BCB4264_RS01105 or BCB4264_RS04715 or BCB4264_RS06150 or BCB4264_RS04465 or BCB4264_RS09210 or BCB4264_RS10005 or BCB4264_RS01075 or BCB4264_RS14090).
- ATP [cytosol] + Glycyl-L-tyrosine [extracellular space] + H2O [cytosol] => ADP [cytosol] + Glycyl-L-tyrosine [cytosol] + H+ [cytosol] + phosphate [cytosol]. Glycyl-L-tyrosine transport via ABC system, encoded by (BCB4264_RS01270 or BCB4264_RS01070 or BCB4264_RS04735 or BCB4264_RS06140) or (BCB4264_RS11640 or BCB4264_RS11100 or BCB4264_RS06130 or BCB4264_RS04270 or BCB4264_RS01060 or BCB4264_RS04725 or BCB4264_RS01260) or (BCB4264_RS01065 or BCB4264_RS04730 or BCB4264_RS01265 or BCB4264_RS06135) or (BCB4264_RS04465 or BCB4264_RS09210 or BCB4264_RS10005 or BCB4264_RS14090 or BCB4264_RS01075 or BCB4264_RS18175 or BCB4264_RS14270 or BCB4264_RS18170 or BCB4264_RS01250 or BCB4264_RS18165 or BCB4264_RS01100 or BCB4264_RS06120 or BCB4264_RS06150 or BCB4264_RS04715 or BCB4264_RS01105).
- Glycine [extracellular space] + H+ [extracellular space] <=> Glycine [cytosol] + H+ [cytosol]. Glycine Reversible Transport via Proton Symport, encoded by 405532.5.640_7.peg.
- H2O [extracellular space] <=> H2O [cytosol]. H2O Transport via Diffusion, no gene assigned.
- Hydrogen sulfide [extracellular space] <=> Hydrogen sulfide [cytosol]. h2s transport (diffusion), no gene assigned.
- ATP [cytosol] + H2O [cytosol] + Protoheme [extracellular space] => ADP [cytosol] + H+ [cytosol] + Protoheme [cytosol] + phosphate [cytosol]. Heme transport via ABC system (EC 3.6.3.41), no gene assigned.
- ATP [cytosol] + H2O [cytosol] + hexanesulfonate [extracellular space] => ADP [cytosol] + H+ [cytosol] + hexanesulfonate [cytosol] + phosphate [cytosol]. hexanesulfonate transport via ABC system, encoded by BCB4264_RS14435 and BCB4264_RS14425 and BCB4264_RS14430.
- ATP [cytosol] + H2O [cytosol] + Hg2+ [cytosol] => ADP [cytosol] + H+ [cytosol] + Hg2+ [extracellular space] + phosphate [cytosol]. Mercury (Hg+2) ABC transporter, encoded by BCB4264_RS02400 or BCB4264_RS18830.
- L-histidine [cytosol] <=> L-histidine [extracellular space]. Transport of L-Histidine by Y+ Transporter, encoded by 405532.5.3323_16.peg.
- Hypoxanthine [extracellular space] <=> Hypoxanthine [cytosol]. Hypoxanthine Transport, encoded by BCB4264_RS03630 or BCB4264_RS04020.
- ATP [cytosol] + H2O [cytosol] + L-isoleucine [extracellular space] => ADP [cytosol] + H+ [cytosol] + L-isoleucine [cytosol] + phosphate [cytosol]. L-isoleucine transport via ABC system, encoded by 405532.5.1805_22.peg or 405532.5.1806_25.peg or 405532.5.1807_24.peg or 405532.5.1808_23.peg or 405532.5.1809_26.peg.
- H+ [extracellular space] + L-isoleucine [extracellular space] <=> H+ [cytosol] + L-isoleucine [cytosol]. L-isoleucine reversible transport via proton symport, encoded by BCB4264_RS07410 or BCB4264_RS22950 or BCB4264_RS09430 or BCB4264_RS04275 or BCB4264_RS10110 or BCB4264_RS03610.
- L-isoleucine [extracellular space] + Sodium [extracellular space] => L-isoleucine [cytosol] + Sodium [cytosol]. Transport of L-Isoleucine  via Sodium Symport, encoded by 405532.5.1380_27.peg or 405532.5.1789_27.peg or 405532.5.1926_27.peg or 405532.5.4508_27.peg or 405532.5.637_27.peg or 405532.5.638_28.peg or 405532.5.749_27.peg.
- H+ + Indolepyruvate <=> CO2 + indol-3-ylacetaldehyde in the cytosol. Indole-3-pyruvate decarboxylase (EC 4.1.1.43, 4.1.1.74), encoded by BCB4264_RS12055.
- ATP [cytosol] + H2O [cytosol] + Isethionic acid [extracellular space] => ADP [cytosol] + H+ [cytosol] + Isethionic acid [cytosol] + phosphate [cytosol]. isethionate transport via ABC system, encoded by BCB4264_RS14430 and BCB4264_RS14425 and BCB4264_RS14435.
- Isoniazid [extracellular space] <=> Isoniazid [cytosol]. Isoniazid permease, no gene assigned.
- L-cysteate(1-) [extracellular space] + ATP [cytosol] + H2O [cytosol] => L-cysteate(1-) [cytosol] + ADP [cytosol] + H+ [cytosol] + phosphate [cytosol]. L-cysteate transport via ABC system, encoded by BCB4264_RS14430 and BCB4264_RS14425 and BCB4264_RS14435.
- ATP [cytosol] + H2O [cytosol] + L-leucine [extracellular space] => ADP [cytosol] + H+ [cytosol] + L-leucine [cytosol] + phosphate [cytosol]. L-leucine transport via ABC system, encoded by 405532.5.1805_22.peg or 405532.5.1806_25.peg or 405532.5.1807_24.peg or 405532.5.1808_23.peg or 405532.5.1809_26.peg.
- H+ [extracellular space] + L-leucine [extracellular space] <=> H+ [cytosol] + L-leucine [cytosol]. L-leucine reversible transport via proton symport, encoded by BCB4264_RS04275 or BCB4264_RS10110 or BCB4264_RS03610 or BCB4264_RS22950 or BCB4264_RS07410 or BCB4264_RS09430.
- L-leucine [extracellular space] + Sodium [extracellular space] => L-leucine [cytosol] + Sodium [cytosol]. Transport of L-Leucine via Sodium Symport, encoded by 405532.5.1380_27.peg or 405532.5.1789_27.peg or 405532.5.1926_27.peg or 405532.5.4508_27.peg or 405532.5.637_27.peg or 405532.5.638_28.peg or 405532.5.749_27.peg.
- H+ [extracellular space] + L-lysine [cytosol] => H+ [cytosol] + L-lysine [extracellular space]. L-lysine transport out via proton antiport (cytoplasm to extracellular), encoded by BCB4264_RS09800 or BCB4264_RS08220.
- H+ [extracellular space] + L-lactate [extracellular space] <=> H+ [cytosol] + L-lactate [cytosol]. L-Lactate Reversible Transport via Proton Symport, encoded by BCB4264_RS06445 or BCB4264_RS03245 or WP_000109096.1 or BCB4264_RS26350 or WP_001099350.1.
- ATP [cytosol] + H2O [cytosol] + Maltohexaose [extracellular space] => ADP [cytosol] + H+ [cytosol] + Maltohexaose [cytosol] + phosphate [cytosol]. maltohexaose transport via ABC system, encoded by BCB4264_RS20245 or BCB4264_RS20240 or BCB4264_RS20265 or BCB4264_RS20250.
- ATP [cytosol] + H2O [cytosol] + maltotriose [extracellular space] => ADP [cytosol] + H+ [cytosol] + maltotriose [cytosol] + phosphate [cytosol]. Maltotriose transport via ABC system (EC 3.6.3), encoded by BCB4264_RS20250 and BCB4264_RS20240 and BCB4264_RS20245 and BCB4264_RS20265.
- ATP [cytosol] + H2O [cytosol] + Maltose [extracellular space] => ADP [cytosol] + H+ [cytosol] + Maltose [cytosol] + phosphate [cytosol]. maltose transport via ABC system (EC 3.6.3.19), encoded by BCB4264_RS20265 or (BCB4264_RS20245 and BCB4264_RS20240 and BCB4264_RS20250).
- Maltose [extracellular space] + Phosphoenolpyruvate [cytosol] => Maltose 6-phosphate [cytosol] + Pyruvate [cytosol]. maltose transport via PEP:Pyr PTS, encoded by BCB4264_RS20435 and BCB4264_RS02180 and unknown gene and BCB4264_RS02180.
- D-Mannose [extracellular space] + Phosphoenolpyruvate [cytosol] => D-Mannose 6-phosphate [cytosol] + Pyruvate [cytosol]. D-mannose transport via PEP:Pyr PTS, encoded by unknown genes and BCB4264_RS20435 and unknown gene.
- methanol [extracellular space] <=> methanol [cytosol]. Methanol Diffusion, no gene assigned.
- ATP [cytosol] + H2O [cytosol] + L-methionyl-L-alanine [extracellular space] => ADP [cytosol] + H+ [cytosol] + L-methionyl-L-alanine [cytosol] + phosphate [cytosol]. L-methionyl-L-alanine transport via ABC system, encoded by (BCB4264_RS01070 or BCB4264_RS01270 or BCB4264_RS06140 or BCB4264_RS04735) or (BCB4264_RS01060 or BCB4264_RS06130 or BCB4264_RS04270 or BCB4264_RS11100 or BCB4264_RS11640 or BCB4264_RS01260 or BCB4264_RS04725) or (BCB4264_RS01065 or BCB4264_RS04730 or BCB4264_RS01265 or BCB4264_RS06135) or (BCB4264_RS14090 or BCB4264_RS01075 or BCB4264_RS09210 or BCB4264_RS04465 or BCB4264_RS10005 or BCB4264_RS01100 or BCB4264_RS18165 or BCB4264_RS06120 or BCB4264_RS01250 or BCB4264_RS18170 or BCB4264_RS01105 or BCB4264_RS04715 or BCB4264_RS06150 or BCB4264_RS18175 or BCB4264_RS14270).
- ATP [cytosol] + H2O [cytosol] + D-Methionine [extracellular space] => ADP [cytosol] + H+ [cytosol] + D-Methionine [cytosol] + phosphate [cytosol]. D-methionine transport via ABC system, encoded by (BCB4264_RS25295 or BCB4264_RS01835 or BCB4264_RS01000) and unknown gene and (BCB4264_RS25285 or BCB4264_RS01840 or BCB4264_RS01010 or WP_000721599.1 or WP_000757015.1 or WP_000735102.1 or BCB4264_RS25290).
- ATP [cytosol] + H2O [cytosol] + L-Methionine Sulfoxide [extracellular space] => ADP [cytosol] + H+ [cytosol] + L-Methionine Sulfoxide [cytosol] + phosphate [cytosol]. L-methionine S-oxide transport via ABC system, encoded by (BCB4264_RS01000 or BCB4264_RS01835 or BCB4264_RS25295) and (WP_000735102.1 or WP_000757015.1 or BCB4264_RS25290 or BCB4264_RS01840 or BCB4264_RS25285 or WP_000721599.1 or BCB4264_RS01010) and unknown gene.
- ATP [cytosol] + H2O [cytosol] + L-methionine-R-sulfoxide [extracellular space] => ADP [cytosol] + H+ [cytosol] + L-methionine-R-sulfoxide [cytosol] + phosphate [cytosol]. L-methionine R-oxide transport via ABC system, encoded by unknown gene and (BCB4264_RS25290 or WP_000735102.1 or WP_000757015.1 or BCB4264_RS01010 or WP_000721599.1 or BCB4264_RS01840 or BCB4264_RS25285) and (BCB4264_RS01835 or BCB4264_RS01000 or BCB4264_RS25295).
- ATP [cytosol] + H2O [cytosol] + L-methionine [extracellular space] => ADP [cytosol] + H+ [cytosol] + L-methionine [cytosol] + phosphate [cytosol]. L-methionine transport via ABC system, encoded by 405532.5.158_24.peg or 405532.5.159_23.peg or 405532.5.160_25.peg or 405532.5.2531_26.peg or 405532.5.2532_27.peg or 405532.5.2533_28.peg or 405532.5.293_23.peg or 405532.5.294_24.peg or 405532.5.295_25.peg or 405532.5.4951_25.peg or 405532.5.4952_25.peg or 405532.5.4953_24.peg or 405532.5.4954_23.peg.
- H+ [extracellular space] + L-methionine [extracellular space] <=> H+ [cytosol] + L-methionine [cytosol]. L-methionine reversible transport via proton symport, encoded by 405532.5.1373.peg.
- Menaquinone 8 [cytosol] <=> Menaquinone 8 [extracellular space]. Menaquinone Secretion/ Uptake (Menaquinone 8), no gene assigned.
- D-Mannitol [extracellular space] + Phosphoenolpyruvate [cytosol] => D-Mannitol 1-phosphate [cytosol] + Pyruvate [cytosol]. mannitol transport via PEP:Pyr PTS, encoded by unknown genes and BCB4264_RS20435.
- H+ [extracellular space] + Mn2+ [extracellular space] => H+ [cytosol] + Mn2+ [cytosol]. manganese transport in via proton symport, encoded by BCB4264_RS09235.
- ATP [cytosol] + H2O [cytosol] + Molybdate [extracellular space] => ADP [cytosol] + H+ [cytosol] + Molybdate [cytosol] + phosphate [cytosol]. molybdate transport via ABC system (EC 3.6.3.29), encoded by BCB4264_RS01140.
- ATP [cytosol] + H2O [cytosol] + 3-(n-Morpholino)Propanesulfonic Acid [extracellular space] => ADP [cytosol] + H+ [cytosol] + 3-(n-Morpholino)Propanesulfonic Acid [cytosol] + phosphate [cytosol]. MOPS transport via ABC system, encoded by BCB4264_RS14430 and BCB4264_RS14425 and BCB4264_RS14435.
- Menaquinone 7 [cytosol] => Menaquinone 7 [extracellular space]. Menaquinone 7 secretion, no gene assigned.
- ATP [cytosol] + H2O [cytosol] + methanesulfonate [extracellular space] => ADP [cytosol] + H+ [cytosol] + methanesulfonate [cytosol] + phosphate [cytosol]. methanesulfonate transport via ABC system (periplasm), encoded by BCB4264_RS14430 and BCB4264_RS14435 and BCB4264_RS14425.
- Nicotinate [extracellular space] => Nicotinate [cytosol]. Uptake of Nicotinic Acid, encoded by 405532.5.5365.peg.
- H+ [extracellular space] + Sodium [cytosol] <=> H+ [cytosol] + Sodium [extracellular space]. Sodium Proton Antiporter (H:Na Is 1:1), encoded by (BCB4264_RS23935 or BCB4264_RS25600 or BCB4264_RS04355) or BCB4264_RS03665 or (BCB4264_RS03665 and (WP_000843992.1 or WP_000253730.1 or BCB4264_RS01975 or WP_000711526.1)).
- Ammonium [extracellular space] <=> Ammonium [cytosol]. Transport of Ammonium ion (EC 3.2.1.18), no gene assigned.
- NMN [extracellular space] => NMN [cytosol]. NMN permease, encoded by 405532.5.182_8.peg.
- H+ [extracellular space] + Nitrate [extracellular space] => H+ [cytosol] + Nitrate [cytosol]. nitrate transport in via proton symport, encoded by BCB4264_RS10575.
- Nitrite [cytosol] + Nitrate [extracellular space] => Nitrite [extracellular space] + Nitrate [cytosol]. nitrate transport in via nitrite antiport, encoded by 405532.5.2018_9.peg.
- O2 [extracellular space] => O2 [cytosol]. O2 transport in via diffusion, no gene assigned.
- H+ [extracellular space] + Orotate [extracellular space] => H+ [cytosol] + Orotate [cytosol]. Orotate Transporter, no gene assigned.
- oxalate(2-) [cytosol] => oxalate(2-) [extracellular space]. Oxalate secretion by diffusion, no gene assigned.
- ATP [cytosol] + H2O [cytosol] + Lead [cytosol] => ADP [cytosol] + H+ [cytosol] + Lead [extracellular space] + phosphate [cytosol]. Lead (Pb+2) ABC transporter, encoded by BCB4264_RS02400 or BCB4264_RS18830.
- Pimelate [extracellular space] <=> Pimelate [cytosol]. pimelate transport via diffusion, reversible, no gene assigned.
- ATP [cytosol] + H2O [cytosol] + phosphate [extracellular space] => ADP [cytosol] + H+ [cytosol] + 2 phosphate [cytosol]. phosphate transport via ABC system (EC 3.6.3.27), encoded by (BCB4264_RS03755 or BCB4264_RS21610) and BCB4264_RS21600 and (BCB4264_RS03750 or BCB4264_RS21615) and (BCB4264_RS21605 or BCB4264_RS03760).
- H+ [extracellular space] + phosphate [extracellular space] => H+ [cytosol] + phosphate [cytosol]. PIt6b irreversible, encoded by BCB4264_RS07470.
- 3 Sodium [extracellular space] + phosphate [extracellular space] => 3 Sodium [cytosol] + phosphate [cytosol]. PIt7ir, encoded by BCB4264_RS04195.
- Sodium [extracellular space] + (R)-Pantothenate [extracellular space] => Sodium [cytosol] + (R)-Pantothenate [cytosol]. Pantothenate sodium symporter, encoded by 405532.5.3520_1.peg or 405532.5.3610.peg.
- H+ [cytosol] + Diphosphate [cytosol] => H+ [extracellular space] + Diphosphate [extracellular space]. Diphosphate export via proton symport, encoded by BCB4264_RS07470.
- L-proline [extracellular space] <=> L-proline [cytosol]. Transport of Proline via Pat4, encoded by BCB4264_RS14860.
- H+ [extracellular space] + L-proline [extracellular space] => H+ [cytosol] + L-proline [cytosol]. L proline transport in via proton symport, encoded by BCB4264_RS14860.
- Sodium [extracellular space] + L-proline [extracellular space] => Sodium [cytosol] + L-proline [cytosol]. Na+/Proline-L Symporter, encoded by BCB4264_RS06395.
- ATP [cytosol] + H2O [cytosol] + Putrescine [extracellular space] => ADP [cytosol] + H+ [cytosol] + phosphate [cytosol] + Putrescine [cytosol]. Putrescine-ABC transport (EC 3.6.3.31), encoded by BCB4264_RS06635 and BCB4264_RS06625 and unknown gene and BCB4264_RS06640 and unknown genes and BCB4264_RS06630.
- H+ [extracellular space] + Riboflavin [extracellular space] <=> H+ [cytosol] + Riboflavin [cytosol]. riboflavin transport in via proton symport reversible, encoded by BCB4264_RS07610.
- ATP [cytosol] + H2O [cytosol] + Riboflavin [extracellular space] => ADP [cytosol] + H+ [cytosol] + phosphate [cytosol] + Riboflavin [cytosol]. Riboflavin Transport (ATP Dependent), encoded by 405532.5.1419.peg.
- Phosphoenolpyruvate [cytosol] + Salicin [extracellular space] => Pyruvate [cytosol] + Salicin 6-phosphate [cytosol]. salicin transport via PEP:Pyr PTS, encoded by unknown gene and BCB4264_RS20435 and unknown genes.
- Phosphoenolpyruvate [cytosol] + D-glucitol [extracellular space] => Pyruvate [cytosol] + D-Sorbitol 6-phosphate [cytosol]. D sorbitol transport via PEPPyr PTS, encoded by unknown genes and BCB4264_RS20435 and unknown gene.
- H+ [extracellular space] + sulfate [extracellular space] <=> H+ [cytosol] + sulfate [cytosol]. sulfate transport in via proton symport, encoded by BCB4264_RS03450 or BCB4264_RS04640 or BCB4264_RS16780.
- H+ [extracellular space] + Succinate [extracellular space] <=> H+ [cytosol] + Succinate [cytosol]. succinate transport via proton symport, no gene assigned.
- Phosphoenolpyruvate [cytosol] + Sucrose [extracellular space] => Pyruvate [cytosol] + Sucrose 6-phosphate [cytosol]. sucrose transport via PEP:Pyr PTS (EC 2.7.1.69), encoded by unknown gene and BCB4264_RS04050 and BCB4264_RS20435 and BCB4264_RS04050.
- ATP [cytosol] + H2O [cytosol] + sulfoacetate [extracellular space] => ADP [cytosol] + H+ [cytosol] + phosphate [cytosol] + sulfoacetate [cytosol]. sulfoacetate transport via ABC system, encoded by BCB4264_RS14435 and BCB4264_RS14425 and BCB4264_RS14430.
- ATP [cytosol] + H2O [cytosol] + sulfate [extracellular space] => ADP [cytosol] + H+ [cytosol] + phosphate [cytosol] + sulfate [cytosol]. sulfate transport via ABC system (EC 3.6.3.25), encoded by BCB4264_RS05605 and BCB4264_RS05610 and BCB4264_RS05600 and BCB4264_RS05615.
- ATP [cytosol] + H2O [cytosol] + Taurine [extracellular space] => ADP [cytosol] + H+ [cytosol] + phosphate [cytosol] + Taurine [cytosol]. taurine transport via ABC system (EC 3.6.3.36), encoded by BCB4264_RS14435 and BCB4264_RS14425 and BCB4264_RS14430.
- ATP [cytosol] + H2O [cytosol] + Thiamin [extracellular space] => ADP [cytosol] + H+ [cytosol] + phosphate [cytosol] + Thiamin [cytosol]. thiamine transport via ABC system, encoded by 405532.5.378_24.peg or 405532.5.379_23.peg or 405532.5.380_25.peg or 405532.5.4753_25.peg or 405532.5.4754_24.peg or 405532.5.675_25.peg or 405532.5.676_24.peg or 405532.5.678_23.peg.
- H+ [extracellular space] + L-threonine [extracellular space] <=> H+ [cytosol] + L-threonine [cytosol]. L-threonine reversible transport via proton symport, no gene assigned.
- Phosphoenolpyruvate [cytosol] + Trehalose [extracellular space] => Pyruvate [cytosol] + alpha,alpha-Trehalose 6-phosphate [cytosol]. trehalose transport via PEP:Pyr PTS (EC 2.7.1.69), encoded by unknown gene and BCB4264_RS03340 and BCB4264_RS03340 and BCB4264_RS20435.
- ATP [cytosol] + H2O [cytosol] + thiosulfate(2-) [extracellular space] => ADP [cytosol] + H+ [cytosol] + phosphate [cytosol] + thiosulfate(2-) [cytosol]. thiosulfate transport via ABC system (EC 3.6.3.25), encoded by BCB4264_RS05600 or BCB4264_RS05615.
- H+ [extracellular space] + uracil [extracellular space] => H+ [cytosol] + uracil [cytosol]. uracil transport in via proton symport, encoded by BCB4264_RS19625.
- ATP [cytosol] + H2O [cytosol] + L-valine [extracellular space] => ADP [cytosol] + H+ [cytosol] + phosphate [cytosol] + L-valine [cytosol]. L-valine transport via ABC system, encoded by 405532.5.1805_22.peg or 405532.5.1806_25.peg or 405532.5.1807_24.peg or 405532.5.1808_23.peg or 405532.5.1809_26.peg.
- H+ [extracellular space] + L-valine [extracellular space] <=> H+ [cytosol] + L-valine [cytosol]. L-valine reversible transport via proton symport, encoded by BCB4264_RS22950 or BCB4264_RS07410 or BCB4264_RS09430 or BCB4264_RS04275 or BCB4264_RS10110 or BCB4264_RS03610.
- Sodium [extracellular space] + L-valine [extracellular space] => Sodium [cytosol] + L-valine [cytosol]. L-Valine Transport in via Sodium Symport, encoded by 405532.5.1380_27.peg or 405532.5.1789_27.peg or 405532.5.1926_27.peg or 405532.5.4508_27.peg or 405532.5.637_27.peg or 405532.5.638_28.peg or 405532.5.749_27.peg.
- H+ [extracellular space] + Xanthine [extracellular space] => H+ [cytosol] + Xanthine [cytosol]. xanthine transport in via proton symport, encoded by 405532.5.1506.peg or 405532.5.5342.peg.
- L-glutamate [extracellular space] + Sodium [extracellular space] => L-glutamate [cytosol] + Sodium [cytosol]. Major Facilitator (Mfs) Tcdb:2.A.18.6.3, encoded by BCB4264_RS07140 or BCB4264_RS26295.
- Chloride [extracellular space] <=> Chloride [cytosol]. Major Facilitator(MFS) TCDB:2.A.1.14.6, encoded by BCB4264_RS27225 or WP_000182456.1.
- H+ [extracellular space] + L-serine [extracellular space] => H+ [cytosol] + L-serine [cytosol]. Major Facilitator (Mfs) Tcdb:2.A.18.8.1, encoded by BCB4264_RS03625 or (BCB4264_RS12250 or BCB4264_RS16795 or BCB4264_RS15795).
- L-serine [extracellular space] <=> L-serine [cytosol]. Major Facilitator (Mfs) Tcdb:2.A.1.44.1, encoded by 405532.5.2351_11.peg or 405532.5.3069_11.peg or 405532.5.3269_11.peg.
- 7-Aminoclonazepam [extracellular space] <=> 7-Aminoclonazepam [cytosol]. 7-Aminoclonazepam transport, reversible, hypothetical reaction, no gene assigned.
- 7-Amino Nitrozepam [extracellular space] <=> 7-Amino Nitrozepam [cytosol]. 7-Amino Nitrozepam transport, reversible, hypothetical reaction, no gene assigned.
- Chloramphenicol [extracellular space] <=> Chloramphenicol [cytosol]. Chloramphenicol transport, reversible, hypothetical reaction, no gene assigned.
- Clonazepam [extracellular space] <=> Clonazepam [cytosol]. Clonazepam transport, reversible, hypothetical reaction, no gene assigned.
- Nitrosochloramphenicol [extracellular space] <=> Nitrosochloramphenicol [cytosol]. Nitrosochloramphenicol transport, reversible, hypothetical reaction, no gene assigned.
- Nitrazepam, Benzalin, Neozepam [extracellular space] <=> Nitrazepam, Benzalin, Neozepam [cytosol]. Nitrazepam transport, reversible, hypothetical reaction, no gene assigned.
- ATP [cytosol] + Cu2+ [extracellular space] + H2O [cytosol] => ADP [cytosol] + Cu2+ [cytosol] + H+ [cytosol] + phosphate [cytosol]. Copper transport via ABC system (EC 3.6.3.4), encoded by BCB4264_RS02400 or BCB4264_RS18830.
- ATP [cytosol] + Cu2+ [cytosol] + H2O [cytosol] => ADP [cytosol] + Cu2+ [extracellular space] + H+ [cytosol] + phosphate [cytosol]. Copper export via ATPase (EC 3.6.3, 3.6.3.4), encoded by BCB4264_RS02400 or BCB4264_RS18830.
- ATP [cytosol] + H2O [cytosol] + magnesium [extracellular space] => ADP [cytosol] + H+ [cytosol] + magnesium [cytosol] + phosphate [cytosol]. magnesium transport via ABC system (EC 3.6.3.2), no gene assigned.
- magnesium [cytosol] <=> magnesium [extracellular space]. magnesium transport in/out via permease (no H+), encoded by (WP_000932389.1 or WP_000734822.1 or WP_000964947.1 or WP_000388929.1) or (WP_002005674.1 or BCB4264_RS10050 or BCB4264_RS20635 or BCB4264_RS15540).
- ATP [cytosol] + H2O [cytosol] + D-ribose [cytosol] => ADP [cytosol] + H+ [cytosol] + phosphate [cytosol] + D-ribose [extracellular space]. D-ribose transport out via ABC system, encoded by BCB4264_RS03500 and BCB4264_RS03490 and BCB4264_RS03505 and BCB4264_RS03495.
- ATP [cytosol] + H2O [cytosol] + D-ribose [extracellular space] => ADP [cytosol] + H+ [cytosol] + phosphate [cytosol] + D-ribose [cytosol]. D-ribose transport via ABC system (EC 3.6.3.17), encoded by BCB4264_RS03495 and BCB4264_RS03505 and BCB4264_RS03500 and BCB4264_RS03490.
- ATP [cytosol] + H2O [cytosol] + Spermidine [extracellular space] => ADP [cytosol] + H+ [cytosol] + phosphate [cytosol] + Spermidine [cytosol]. spermidine transport via ABC system (EC 3.6.3.31), encoded by unknown gene and BCB4264_RS06625 and BCB4264_RS06635 and BCB4264_RS06630 and unknown genes and BCB4264_RS06640.
- Spermidine [cytosol] => Spermidine [extracellular space]. spermidine excretion (cytosol to extracellular), no gene assigned.

Subsystem: Transport, extracellular